Lipids in an organism or community that the file does not name
Subsystem of SRR9206397.asm1 (Gibbons-Lab/2021_microbiome_course_data), a genome-scale metabolic model of an organism or community that the file does not name. It holds 4 reactions and 6 genes.
The model file names no subsystems; reactions are grouped by the subsystem or pathway that their identifiers have in BiGG, VMH, KEGG or MetaCyc, so a group may be only a fragment of its pathway.

reaction | equation | compartment | EC | gene rule | PMID
Acyl CoA dehydrogenase  decanoyl CoA | Decanoyl CoA + NAD+ <=> Trans-Dec-2-enoyl-CoA + H+ + NADH | cytosol | 1.3.99.3 | k141_28_58 | -
Acyl CoA dehydrogenase  dodecanoyl CoA | Dodecanoyl CoA n C120CoA + NAD+ <=> H+ + NADH + Trans Dodec 2 enoyl CoA | cytosol | - | k141_28_58 | -
Acyl-CoA dehydrogenase (hexadecanoyl-CoA) | NAD+ + Palmitoyl-CoA (n-C16:0CoA) <=> H+ + Trans-Hexadec-2-enoyl-CoA + NADH | cytosol | - | k141_28_58 | -
B-ketoacyl synthetase (n-C14:0) | Acetyl-CoA + 17 H+ + 6 Malonyl CoA + 12 NADPH => 6 CO2 + 7 CoA + 5 H2O + 12 NADP+ + Tetradecanoate (n-C14:0) | cytosol | 2.3.1.41 | (k141_150_3 and k141_33_117 and k141_49_113 and k141_81_3) or (k141_133_59 and k141_150_3 and k141_33_117 and k141_49_113 and k141_81_3) | -